One subsystem of Path2Models BMID000000142640, a genome-scale metabolic model of Helicobacter pylori (strain 908): 9 reactions and 6 genes.
The model assigns no subsystems; reactions are grouped by the KEGG pathway of their KEGG reaction, so a group may be only a fragment of its pathway. Arrows are two-way because the pipeline did not curate directions.

1. ATP:FMN adenylyltransferase, EC 2.7.7.2
   H(+) + ATP + flavin mononucleotide <=> diphosphate(3-) + FAD  (intracellular)
   Genes: hp908_0373

2. GTP 7,8-8,9-dihydrolase (diphosphate-forming), EC 3.5.4.25
   3 H2O + GTP <=> 2 H(+) + diphosphate(3-) + formate + 2,5-diamino-4-hydroxy-6-(5-phosphonatoribosylamino)pyrimidine(3-)  (intracellular)
   Genes: hp908_0816 or hp908_0818

3. 2,5-Diamino-6-hydroxy-4-(5-phosphoribosylamino)-pyrimidine 2-aminohydrolase, EC 3.5.4.26
   H(+) + H2O + 2,5-diamino-4-hydroxy-6-(5-phosphonatoribosylamino)pyrimidine(3-) <=> NH4(+) + 5-amino-6-(5-phospho-D-ribosylamino)uracil  (intracellular)
   Genes: hp908_1491

4. 5-amino-6-(5-phosphoribitylamino)uracil:NADP+ 1'-oxidoreductase, EC 1.1.1.193
   H(+) + 5-amino-6-(5-phospho-D-ribosylamino)uracil + NADPH <=> 5-amino-6-(5-phospho-D-ribitylamino)uracil + NADP(+)  (intracellular)
   Genes: hp908_1491

5. D-ribulose 5-phosphate formate-lyase (L-3,4-dihydroxybutan-2-one 4-phosphate-forming), EC 4.1.99.12
   H(+) + 1-deoxy-L-glycero-tetrulose 4-phosphate + formate <=> D-ribulose 5-phosphate(2-)  (intracellular)
   Genes: hp908_0818

6. ATP:riboflavin 5'-phosphotransferase, EC 2.7.1.26
   H(+) + flavin mononucleotide + ADP <=> riboflavin + ATP  (intracellular)
   Genes: hp908_0373

7. 6,7-Dimethyl-8-(1-D-ribityl)lumazine:6,7-dimethyl-8-(1-D-ribityl)lumazine 2,3-butanediyltransferase, EC 2.5.1.9
   H(+) + riboflavin + 5-amino-6-(D-ribitylamino)uracil <=> H(+) + 2 6,7-dimethyl-8-(1-D-ribityl)lumazine  (intracellular)
   Genes: hp908_1591

8. 5-amino-6-(D-ribitylamino)uracil butanedionetransferase, EC 2.5.1.78, 2.5.1.9
   H(+) + 6,7-dimethyl-8-(1-D-ribityl)lumazine + 2 H2O + phosphate <=> H(+) + 1-deoxy-L-glycero-tetrulose 4-phosphate + 5-amino-6-(D-ribitylamino)uracil  (intracellular)
   Genes: hp908_0002

9. CTP:riboflavin 5'-phosphotransferase, EC 2.7.1.161
   H(+) + CDP + flavin mononucleotide <=> riboflavin + CTP(3-)  (intracellular)
   Genes: hp908_0373

Subsystem: Riboflavin metabolism